Glycine, serine and threonine metabolism in an organism or community that the file does not name
Subsystem of SRR9206143.asm1 (Gibbons-Lab/2021_microbiome_course_data), a genome-scale metabolic model of an organism or community that the file does not name. It holds 8 reactions and 10 genes.
The model file names no subsystems; reactions are grouped by the subsystem or pathway that their identifiers have in BiGG, VMH, KEGG or MetaCyc, so a group may be only a fragment of its pathway.

- 2-Aminomalonate semialdehyde + H+ => Aminoacetaldehyde + CO2 in the cytosol. Aminoacetaldehyde CO2 ligase  spontaneous reaction, spontaneous (no gene).
- Choline + NADP+ => Betaine aldehyde + H+ + NADPH in the cytosol. CHOLD3, encoded by k141_18_124.
- Betaine aldehyde + H2O + NAD+ => Glycine betaine + 2 H+ + NADH in the cytosol. Betaine-aldehyde dehydrogenase (EC 1.2.1.8), encoded by k141_51_13.
- Glycine + H+ + Lipoylprotein S2X => S Aminomethyldihydrolipoylprotein CH6NS2X + CO2 in the cytosol. Glycine-cleavage complex (EC 1.4.4.2), encoded by k141_70_99 or (k141_70_99 and k141_80_41) or (k141_127_75 and k141_70_99 and k141_92_56).
- 2-Oxobutanoate + CoA + NAD+ => CO2 + NADH + Propanoyl-CoA in the cytosol. 2-Oxobutanoate dehydrogenase, cytosolic, encoded by (k141_127_75 and k141_75_27) or (k141_75_27 and k141_97_5).
- L-Serine => 2-aminoprop-2-enoate + H2O + H+ in the cytosol. SERDA, encoded by k141_22_119.
- 2-aminoprop-2-enoate + H2O + H+ => Ammonium + Pyruvate in the cytosol. APDH, no gene assigned.
- L-Serine <=> D-Serine in the cytosol. Serine racemase (EC 5.1.1.10, 5.1.1.18), encoded by k141_48_22.